One subsystem of AGORA2 Clostridium indolis DSM 755, a genome-scale metabolic model of Clostridium indolis DSM 755, version 2.01: 24 reactions and 22 genes.

- 2 ATP + L-glutamine + Water + Bicarbonate => 2 ADP + Carbamoyl phosphate + L-glutamate + 2 proton + hydrogenphosphate in the cytosol. Carbamoyl-Phosphate Synthase (Glutamine-Hydrolysing) (EC 6.3.5.5), encoded by g.209340.CDS.3388.
- L-aspartate + Carbamoyl phosphate => N-Carbamoyl-L-aspartate + proton + hydrogenphosphate in the cytosol. aspartate carbamoyltransferase (EC 2.1.3.2), encoded by g.209340.CDS.4151 or g.209340.CDS.3959 or g.209340.CDS.883.
- (S)-dihydroorotate + Water <=> N-Carbamoyl-L-aspartate + proton in the cytosol. Dihydroorotase (EC 3.5.2.3), encoded by g.209340.CDS.2717.
- ATP + L-glutamine + Water + UTP => ADP + CTP + L-glutamate + 2 proton + hydrogenphosphate in the cytosol. CTP Synthase (Glutamine) (EC 6.3.4.2), encoded by g.209340.CDS.3388 or g.209340.CDS.3430.
- (S)-dihydroorotate + Ubiquinone-8 => Orotate + Ubiquinol-8 in the cytosol. dihydoorotic acid dehydrogenase (quinone8) (EC 1.3.5.2), encoded by (g.209340.CDS.5356 or g.209340.CDS.2430 or g.209340.CDS.5114) and g.209340.CDS.5192.
- Orotate + 5-Phospho-alpha-D-ribose 1-diphosphate => Orotidine 5-phosphate + Diphosphate in the cytosol. Orotidine-5-phosphate pyrophosphate phosphoribosyltransferase (EC 2.4.2.10), encoded by g.209340.CDS.5247 or g.209340.CDS.5320.
- proton + Orotidine 5-phosphate => Carbon dioxide + UMP in the cytosol. Orotidine-5-Phosphate Decarboxylase (EC 4.1.1.23), encoded by g.209340.CDS.5093.
- (S)-dihydroorotate + Menaquinone 8 => Menaquinol 8 + Orotate in the cytosol. dihydroorotic acid (menaquinone-8) (EC 1.3.5.2), encoded by (g.209340.CDS.5356 or g.209340.CDS.2430 or g.209340.CDS.5114) and g.209340.CDS.5192.
- GTP + Thymidine => dTMP + GDP + proton in the cytosol. thymidine kinase GTPThymidine (EC 2.7.1.21), no gene assigned.
- ATP + Uridine => ADP + proton + UMP in the cytosol. Uridine Kinase (ATP:Uridine) (EC 2.7.1.213, 2.7.1.48), encoded by g.209340.CDS.5887 or g.209340.CDS.4300.
- Cytidine + dCTP => CMP + dCDP + proton in the cytosol. cytidine kinase (dCTP:Cytidine) (EC 2.7.1.48), encoded by g.209340.CDS.5887.
- Cytidine + dUTP => CMP + dUDP + proton in the cytosol. cytidine kinase (dUTP:Cytidine) (EC 2.7.1.48), encoded by g.209340.CDS.5887.
- Cytidine + dATP => CMP + dADP + proton in the cytosol. cytidine kinase (dATP:Cytidine) (EC 2.7.1.48), encoded by g.209340.CDS.5887.
- Cytidine + dGTP => CMP + dGDP + proton in the cytosol. cytidine kinase (dGTP:Cytidine) (EC 2.7.1.48), encoded by g.209340.CDS.5887.
- Cytidine + dTTP => CMP + dTDP + proton in the cytosol. cytidine kinase (dTTP:Cytidine) (EC 2.7.1.48), encoded by g.209340.CDS.5887.
- GTP + Uridine => GDP + proton + UMP in the cytosol. uridine kinase (GTP:Uridine) (EC 2.7.1.48), encoded by g.209340.CDS.5887 or g.209340.CDS.4300.
- ITP(3-) + Uridine => proton + IDP(3-) + UMP in the cytosol. uridine kinase (ITP:Uridine) (EC 2.7.1.48), encoded by g.209340.CDS.5887 or g.209340.CDS.4300.
- Uridine + UTP => proton + UDP + UMP in the cytosol. uridine kinase (UTP:Uridine) (EC 2.7.1.48), encoded by g.209340.CDS.5887.
- dCTP + Uridine => dCDP + proton + UMP in the cytosol. uridine kinase (dCTP:Uridine) (EC 2.7.1.48), encoded by g.209340.CDS.5887.
- dUTP + Uridine => dUDP + proton + UMP in the cytosol. uridine kinase (dUTP:Uridine) (EC 2.7.1.48), encoded by g.209340.CDS.5887.
- dATP + Uridine => dADP + proton + UMP in the cytosol. uridine kinase (dATP:Uridine) (EC 2.7.1.48), encoded by g.209340.CDS.5887.
- dGTP + Uridine => dGDP + proton + UMP in the cytosol. uridine kinase (dGTP:Uridine) (EC 2.7.1.48), encoded by g.209340.CDS.5887.
- dTTP + Uridine => dTDP + proton + UMP in the cytosol. uridine kinase (dTTP:Uridine) (EC 2.7.1.48), encoded by g.209340.CDS.5887.
- alpha-D-Ribose 5-phosphate + uracil <=> Water + Pseudouridine 5-phosphate in the cytosol. yUMP synthetase (EC 4.2.1.70), encoded by (g.209340.CDS.3324 and (g.209340.CDS.633 or g.209340.CDS.1674)) or (g.209340.CDS.5129 and unknown gene and (g.209340.CDS.4676 or g.209340.CDS.6108) and unknown genes and g.209340.CDS.5905).

Subsystem: Pyrimidine synthesis